One subsystem of SRR9275484.asm1 (Gibbons-Lab/2021_microbiome_course_data), a genome-scale metabolic model of an organism or community that the file does not name: 5 reactions and 6 genes.
The model file names no subsystems; reactions are grouped by the subsystem or pathway that their identifiers have in BiGG, VMH, KEGG or MetaCyc, so a group may be only a fragment of its pathway.

1. Aldehyde dehydrogenase  formaldehyde  NAD, EC 1.2.1.46
   Formaldehyde + H2O + Nicotinamide adenine dinucleotide -> Formate + 2 H+ + Nicotinamide adenine dinucleotide - reduced  (cytosol)
   Genes: k141_15_67 or k141_45_50

2. CYTBD2
   2 H+ [cytosol] + Menaquinol 8 [cytosol] + 0.5 O2 [cytosol] -> H2O [cytosol] + 2 H+ [extracellular space] + Menaquinone 8 [cytosol]
   Genes: k141_107_36 and k141_37_69

3. Nitronate Monooxygenase
   Ethanolamine + Reduced FMN + O2 -> Acetaldehyde + FMN C17H19N4O9P + Nitrite + 6 H+  (cytosol)
   Genes: k141_37_60

4. CMCBTFL
   Carboxymycobactin T (R=8 carbon, final carbon is carboxyl group) [cytosol] + Iron (Fe3+) [extracellular space] -> Iron(III) chelated carboxymycobactin T (R=8 carbon, final carbon is carboxyl group) [cytosol]
   Genes: k141_73_108

5. CMCBTFU
   Iron(III) chelated carboxymycobactin T (R=8 carbon, final carbon is carboxyl group) -> Carboxymycobactin T (R=8 carbon, final carbon is carboxyl group) + Iron (Fe3+) + H+  (cytosol)
   Genes: k141_73_108

Genes: k141_15_67, k141_45_50, k141_73_108, k141_107_36, k141_37_69, k141_37_60

Subsystem: Redox Metabolism